One subsystem of AGORA2 Staphylococcus aureus M0646, a genome-scale metabolic model of Staphylococcus aureus M0646, version 2.01: 3 reactions and 3 genes.

1. L-arabinitol:NADP oxidoreductase, EC 1.1.1.21
   L-arabinitol + NADP+ <=> L-arabinose + H+ + NADPH  (cytosol)
   Genes: B709_RS04695 or B709_RS12625

2. L-ribulose-5-phosphate 3-epimerase, EC 5.1.3.22, 5.-.-.-
   L-Ribulose 5-phosphate <=> L-Xylulose 5-phosphate  (cytosol)
   Genes: 1214901.3.2175_38.peg

3. UDPglucoseNAD+ oxidoreductase, EC 1.1.1.22
   H2O + 2 NAD+ + UDPglucose <=> 3 H+ + 2 NADH + UDP-D-glucuronate  (cytosol)

Subsystem: Pentose and glucuronate interconversions